arsenic detoxification (mammals) in an organism or community that the file does not name
Subsystem of 378_genome (pavan-kumar-s/community_modelling), a genome-scale metabolic model of an organism or community that the file does not name. It holds 11 reactions and 1 gene.

reaction | equation | compartment | EC | gene rule | PMID
rxn01138_c0: Adenosine:phosphate alpha-D-ribosyltransferase | Phosphate + Adenosine <=> Adenine + Ribose 1-phosphate | cytosol | 2.4.2.1 | NODE_1_858311_858991 | -
rxn01859_c0: Deoxyadenosine:orthophosphate ribosyltransferase | Phosphate + Deoxyadenosine <=> Adenine + deoxyribose-1-phosphate | cytosol | 2.4.2.1 | NODE_1_858311_858991 | -
rxn01446_c0: Deoxyguanosine:orthophosphate ribosyltransferase | Phosphate + Deoxyguanosine <=> Guanine + deoxyribose-1-phosphate | cytosol | 2.4.2.1 | NODE_1_858311_858991 | -
rxn01548_c0: guanosine:phosphate alpha-D-ribosyltransferase | Phosphate + Guanosine <=> Ribose 1-phosphate + Guanine | cytosol | 2.4.2.1 | NODE_1_858311_858991 | -
rxn01358_c0: inosine:phosphate alpha-D-ribosyltransferase | Phosphate + Inosine <=> Ribose 1-phosphate + HYXN | cytosol | 2.4.2.1 | NODE_1_858311_858991 | -
rxn01985_c0: Deoxyinosine:orthophosphate ribosyltransferase | Phosphate + Deoxyinosine <=> HYXN + deoxyribose-1-phosphate | cytosol | 2.4.2.1 | NODE_1_858311_858991 | -
rxn01799_c0: deoxyuridine:orthophosphate 2-deoxy-D-ribosyltransferase | Phosphate + Deoxyuridine <=> Uracil + deoxyribose-1-phosphate | cytosol | 2.4.2.1 | NODE_1_858311_858991 | -
rxn01684_c0: purine-nucleoside:phosphate ribosyltransferase | Phosphate + Nebularine <=> Ribose 1-phosphate + Purine | cytosol | 2.4.2.1 | NODE_1_858311_858991 | -
rxn01646_c0: N-Ribosylnicotinamide:orthophosphate ribosyltransferase | Phosphate + N-Ribosylnicotinamide => H+ + Ribose 1-phosphate + Nicotinamide | cytosol | 2.4.2.1 | NODE_1_858311_858991 | -
rxn01647_c0: Nicotinate D-ribonucleoside:orthophosphate ribosyltransferase | Phosphate + Nicotinate D-ribonucleoside => H+ + Ribose 1-phosphate + Niacin | cytosol | 2.4.2.1 | NODE_1_858311_858991 | -
rxn01649_c0: Xanthosine:orthophosphate ribosyltransferase | Phosphate + Xanthosine => Ribose 1-phosphate + XAN | cytosol | 2.4.2.1 | NODE_1_858311_858991 | -